Fructose and mannose metabolism in Acinetobacter baumannii MDR-ZJ06
Subsystem of Path2Models BMID000000140641, a genome-scale metabolic model of Acinetobacter baumannii MDR-ZJ06. It holds 11 reactions and 8 genes.
The model assigns no subsystems; reactions are grouped by the KEGG pathway of their KEGG reaction, so a group may be only a fragment of its pathway. Arrows are two-way because the pipeline did not curate directions.

1. D-fructose-1,6-bisphosphate D-glyceraldehyde-3-phosphate-lyase (glycerone-phosphate-forming) (MNXR2184_i), EC 4.1.2.13
   D-fructofuranose 1,6-bisphosphate(4-) ⇌ D-glyceraldehyde 3-phosphate + glycerone phosphate  (intracellular)
   Genes: ABZJ_01754

2. D-glyceraldehyde-3-phosphate aldose-ketose-isomerase (MNXR5115_i), EC 5.3.1.1
   glycerone phosphate ⇌ D-glyceraldehyde 3-phosphate  (intracellular)
   Genes: ABZJ_00374

3. D-Fructose 1-phosphate D-glyceraldehyde-3-phosphate-lyase (MNXR2185_i), EC 4.1.2.13
   D-glyceraldehyde + glycerone phosphate ⇌ D-fructofuranose 1-phosphate(2-)  (intracellular)
   Genes: ABZJ_01754

4. Protein-N(pai)-phosphohistidine:sugar N(pai)-phosphotransferase (MNXR59461_i), EC 2.7.1.69
   2 H(+) + Protein histidine + D-fructofuranose 1-phosphate(2-) ⇌ beta-D-fructofuranose + Protein N(pi)-phospho-L-histidine  (intracellular)
   Genes: ABZJ_02244

5. ATP:D-fructose 1-phosphotransferase (MNXR20480_i), EC 2.7.1.3
   H(+) + ADP + D-fructofuranose 1-phosphate(2-) ⇌ beta-D-fructofuranose + ATP  (intracellular)
   Genes: ABZJ_02244

6. ATP:D-fructose-1-phosphate 6-phosphotransferase (MNXR2301_i), EC 2.7.1.56
   H(+) + D-fructofuranose 1,6-bisphosphate(4-) + ADP ⇌ ATP + D-fructofuranose 1-phosphate(2-)  (intracellular)
   Genes: ABZJ_02243

7. L-Fuculose-1-phosphate lactaldehyde-lyase (MNXR2194_i), EC 4.1.2.17
   (S)-lactaldehyde + glycerone phosphate ⇌ L-fuculose 1-phosphate(2-)  (intracellular)
   Genes: ABZJ_00227

8. D-Fructose-1,6-bisphosphate 1-phosphohydrolase (MNXR39683_i), EC 3.1.3.11
   H2O + D-fructofuranose 1,6-bisphosphate(4-) ⇌ beta-D-fructofuranose 6-phosphate(2-) + phosphate  (intracellular)
   Genes: ABZJ_03023

9. ATP:D-fructose-6-phosphate 1-phosphotransferase (MNXR39694_i), EC 2.7.1.11
   H(+) + D-fructofuranose 1,6-bisphosphate(4-) + ADP ⇌ ATP + beta-D-fructofuranose 6-phosphate(2-)  (intracellular)
   Genes: ABZJ_03023

10. diphosphate:D-fructose-6-phosphate 1-phosphotransferase (MNXR39690_i), EC 2.7.1.90
   H(+) + D-fructofuranose 1,6-bisphosphate(4-) + phosphate ⇌ diphosphate(3-) + beta-D-fructofuranose 6-phosphate(2-)  (intracellular)
   Genes: ABZJ_03023

11. D-mannose 6-phosphate 1,6-phosphomutase (MNXR4351_i), EC 5.4.2.8
   alpha-D-mannose 1-phosphate(2-) ⇌ D-mannopyranose 6-phosphate(2-)  (intracellular)
   Genes: ABZJ_00097 or ABZJ_00878